One subsystem of mbry_add_from_modelseed_4 (xinlia/BuildGEM), a genome-scale metabolic model of Methylocystis bryophila: 9 reactions.
The model file names no subsystems; reactions are grouped by the subsystem or pathway that their identifiers have in BiGG, VMH, KEGG or MetaCyc, so a group may be only a fragment of its pathway.

1. UDPglucuronate 4-epimerase, EC 5.1.3.6
   UDPglucuronate -> UDPgalacturonate  (cytosol)

2. 1,4-beta-D-Glucan glucohydrolase, EC 3.2.1.21, 3.2.1.3
   H2O -> beta-D-Glucose  (cytosol)

3. cellobiose glucohydrolase, EC 3.2.1.21, 3.2.1.74
   CELB + H2O -> 2 D-Glucose  (cytosol)

4. D-Glucoside glucohydrolase, EC 3.2.1.21
   D-Glucoside + H2O -> ROH + D-Glucose  (cytosol)

5. CTP:alpha-D-glucose-1-phosphate cytidylyltransferase, EC 2.7.7.33
   CTP + Glucose-1-phosphate -> CDP-glucose + PPi  (cytosol)

6. UDPglucose:D-glucose-6-phosphate 1-alpha-D-glucosyltransferase, EC 2.4.1.15
   UDP-glucose + 6-O-phosphonato-alpha-D-glucopyranose -> Trehalose 6-phosphate + UDP  (cytosol)

7. Trehalose-6-phosphate phosphohydrolase, EC 3.1.3.12
   H2O + Trehalose 6-phosphate -> TRHL + Phosphate  (cytosol)

8. 1,4-alpha-D-Glucan glucohydrolase, EC 3.2.1.3, 3.2.1.58, 3.2.1.59
   H2O -> ALPHA-D-GLUCOSE  (cytosol)

9. ATP:D-fructose 6-phosphotransferase, EC 2.7.1.1, 2.7.1.4
   FRUCTOSE + ATP -> ADP + H+ + 6-O-phosphonato-beta-D-fructofuranose  (cytosol)

Subsystem: Starch and sucrose metabolism